One subsystem of KBase model GCF_000145615.1, a genome-scale metabolic model of Thermoanaerobacterium thermosaccharolyticum DSM 571: 7 reactions and 6 genes.
The model file names no subsystems; reactions are grouped by the subsystem or pathway that their identifiers have in BiGG, VMH, KEGG or MetaCyc, so a group may be only a fragment of its pathway.

1. (S)-Lactate:ferricytochrome-c 2-oxidoreductase, EC 1.1.2.3
   2 Cytochrome c3+ + L-Lactate <=> Pyruvate + 2 H+ + 2 Cytochrome c2+  (cytosol)
   Genes: TTHE_RS12000
   KEGG R00196

2. ATP:pyruvate,phosphate phosphotransferase, EC 2.7.9.1
   ATP + Phosphate + Pyruvate <=> PPi + AMP + Phosphoenolpyruvate + 2 H+  (cytosol)
   Genes: ppdK [TTHE_RS05995]
   KEGG R00206

3. phosphate:oxaloacetate carboxy-lyase (adding phosphate;phosphoenolpyruvate-forming), EC 4.1.1.31
   H2O + CO2 + Phosphoenolpyruvate => Phosphate + Oxaloacetate + H+  (cytosol)
   KEGG R00345

4. Acetyl-CoA:formate C-acetyltransferase, EC 2.3.1.54
   Acetyl-CoA + Formate <=> CoA + Pyruvate  (cytosol)
   Genes: pflA [TTHE_RS00375]
   KEGG R00212

5. Acetyl phosphate phosphohydrolase, EC 3.6.1.7
   H2O + Acetylphosphate => Phosphate + Acetate + H+  (cytosol)
   Genes: TTHE_RS10075
   KEGG R00317

6. (S)-Malate:NADP+ oxidoreductase(oxaloacetate-decarboxylating), EC 1.1.1.40
   NADP + L-Malate => NADPH + CO2 + Pyruvate  (cytosol)
   Genes: TTHE_RS01960
   KEGG R00216

7. (R)-S-Lactoylglutathione hydrolase, EC 3.1.2.6
   H2O + (R)-S-Lactoylglutathione => GSH + H+ + D-Lactate  (cytosol)
   Genes: TTHE_RS07690
   KEGG R01736

Genes: TTHE_RS12000, ppdK, TTHE_RS10075, TTHE_RS01960, TTHE_RS07690, pflA

Subsystem: Pyruvate metabolism